One subsystem of Path2Models BMID000000141395, a genome-scale metabolic model of Methylobacterium extorquens (strain PA1): 1 reaction and 4 genes.
The model assigns no subsystems; reactions are grouped by the KEGG pathway of their KEGG reaction, so a group may be only a fragment of its pathway. Arrows are two-way because the pipeline did not curate directions.

1. Acetyl-CoA:carbon-dioxide ligase (ADP-forming), EC 6.4.1.2
   H(+) + malonyl-CoA(5-) + ADP + phosphate <=> acetyl-CoA(4-) + ATP + bicarbonate  (intracellular)
   Genes: Mext_1095 or Mext_1096 or Mext_4445 or Mext_4731

Genes: Mext_1095, Mext_1096, Mext_4445, Mext_4731

Subsystem: Aflatoxin biosynthesis